One subsystem of AGORA 1.03 Citrobacter youngae ATCC 29220, a genome-scale metabolic model of Citrobacter youngae ATCC 29220: 8 reactions and 10 genes.

reaction | equation | compartment | EC | gene rule | PMID
(S)-3-Hydroxybutanoyl-coa[c] 3-epimerase | (S)-3-hydroxybutanoyl-CoA(4-) <-> (R)-3-hydroxybutanoyl-CoA(4-) | cytosol | - | 500640.5.peg.1592 or 500640.5.peg.2478 or 500640.5.peg.4572 | -
Acetyl-CoA:acetoacetyl-CoA transferase, reversible | Acetoacetyl-CoA + acetate <-> acetoacetate + Acetyl-CoA | cytosol | - | 500640.5.peg.1351 | -
(R)-3-Hydroxybutanoate:NAD+ oxidoreductase | (R)-3-hydroxybutyrate + Nicotinamide adenine dinucleotide <-> acetoacetate + proton + Nicotinamide adenine dinucleotide - reduced | cytosol | 1.1.1.30 | 500640.5.peg.1594 | -
Acetyl-CoA:butyrate-CoA transferase, reversible | acetate + Butanoyl-CoA <-> Acetyl-CoA + butyrate | cytosol | - | 500640.5.peg.1351 | -
acyl-CoA dehydrogenase (butanoyl-CoA) | crotonoyl-CoA(4-) + proton + Nicotinamide adenine dinucleotide - reduced <-> Butanoyl-CoA + Nicotinamide adenine dinucleotide | cytosol | 1.3.1.44, 1.3.1.9, 1.3.99.2 | 500640.5.peg.2541 or 500640.5.peg.3122 | -
malate decarboxylating oxidoreductase (decarboxylating) | D-Malate + Nicotinamide adenine dinucleotide -> carbon dioxide + Nicotinamide adenine dinucleotide - reduced + pyruvate | cytosol | 1.1.1.83 | 500640.5.peg.1900 | -
succinate-semialdehyde dehydrogenase (NAD), reversible | Water + Nicotinamide adenine dinucleotide + Succinic semialdehyde <-> 2 proton + Nicotinamide adenine dinucleotide - reduced + Succinate | cytosol | - | 500640.5.peg.1554 | -
succinate-semialdehyde dehydrogenase (NADP), reversible | Water + Nicotinamide adenine dinucleotide phosphate + Succinic semialdehyde <-> 2 proton + Nicotinamide adenine dinucleotide phosphate - reduced + Succinate | cytosol | - | 500640.5.peg.1554 or 500640.5.peg.4028 | -

Subsystem: Butanoate metabolism